MetaCyc:L-glutamate degradation IV in an organism or community that the file does not name
Subsystem of Model Exported from COBRA Toolbox (emilpaulitz/PCM), a genome-scale metabolic model of an organism or community that the file does not name. It holds 3 reactions.

1. succinate-semialdehyde:NAD+ oxidoreductase (R00713), EC 1.2.1.16, 1.2.1.24
   H2O, water + NAD+ + Succinate semialdehyde -> NADH + H+, proton + Succinate  (chloroplast)
   Note: Evidence and GPR from Uniprot or BRENDA

2. 4-aminobutanoate:2-oxoglutarate aminotransferase (R01648), EC 2.6.1.19
   alpha-Ketoglutarate, 2-Oxoglutarate + H+, proton + 4-Aminobutanoate <-> Glutamate + Succinate semialdehyde  (chloroplast)
   Note: Evidence and GPR from Uniprot or BRENDA

3. L-glutamate 1-carboxy-lyase (4-aminobutanoate-forming) (R00261), EC 4.1.1.15
   Glutamate + H+, proton -> CO2, carbon dioxide + 4-Aminobutanoate  (chloroplast)
   Note: Evidence and GPR from Uniprot or BRENDA